D-arabinose degradation I in Blautia producta
Subsystem of YL58 (AGStecher/OMM12-Resource), a genome-scale metabolic model of Blautia producta. It holds 7 reactions and 5 genes.

1. glycolaldehyde:NAD+ oxidoreductase (rxn00979_c0), EC 1.2.1.21
   H2O + NAD + Glycolaldehyde <=> 2 H+ + NADH + Glycolate  (cytosol)
   KEGG R01333; MetaNetX MNXR100060

2. D-arabinose aldose-ketose-isomerase (rxn01152_c0), EC 5.3.1.3
   D-Arabinose <=> D-Ribulose  (cytosol)
   Genes: QQQ94311_1
   KEGG R01577; MetaNetX MNXR95909

3. L-fucose aldose-ketose-isomerase (rxn02263_c0), EC 5.3.1.25
   L-Fucose <=> L-Fuculose  (cytosol)
   Genes: QQQ94311_1
   KEGG R03163; MetaNetX MNXR107994

4. ATP:L-fuculose 1-phosphotransferase (rxn02319_c0), EC 2.7.1.51
   ATP + L-Fuculose => H+ + ADP + L-Fuculose1-phosphate  (cytosol)
   Genes: QQQ94125_1 or QQQ94310_1 or QQQ94582_1
   KEGG R03241; MetaNetX MNXR99469

5. L-Fuculose-1-phosphate lactaldehyde-lyase (rxn01620_c0), EC 4.1.2.17
   L-Fuculose1-phosphate <=> Glycerone-phosphate + L-Lactaldehyde  (cytosol)
   Genes: QQQ94309_1
   KEGG R02262; MetaNetX MNXR99470

6. (S)-lactaldehyde:NAD+ oxidoreductase (rxn01053_c0), EC 1.2.1.21
   H2O + NAD + L-Lactaldehyde => 2 H+ + NADH + L-Lactate  (cytosol)
   KEGG R01446; MetaNetX MNXR101018

7. D-arabinose aldose-ketose-isomerase (rxn15227_c0), EC 5.3.1.3
   D-Arabinose <=> alpha-D-Ribulose  (cytosol)
   Genes: QQQ94311_1